The Consensus Genome-Scale Metabolic Model of Yeast (hongzhonglu/digital_cell_course): Transport [ce, erm]
Organism: Saccharomyces cerevisiae S288C
52 reactions and 1 gene.

1. 1-phosphatidyl-1D-myo-inositol (1-16:0, 2-16:1) transport, ER membrane-cell envelope
   1-phosphatidyl-1D-myo-inositol (1-16:0, 2-16:1) [endoplasmic reticulum membrane] <-> 1-phosphatidyl-1D-myo-inositol (1-16:0, 2-16:1) [cell envelope]

2. 1-phosphatidyl-1D-myo-inositol (1-16:1, 2-16:1) transport, ER membrane-cell envelope
   1-phosphatidyl-1D-myo-inositol (1-16:1, 2-16:1) [endoplasmic reticulum membrane] <-> 1-phosphatidyl-1D-myo-inositol (1-16:1, 2-16:1) [cell envelope]

3. 1-phosphatidyl-1D-myo-inositol (1-18:0, 2-16:1) transport, ER membrane-cell envelope
   1-phosphatidyl-1D-myo-inositol (1-18:0, 2-16:1) [endoplasmic reticulum membrane] <-> 1-phosphatidyl-1D-myo-inositol (1-18:0, 2-16:1) [cell envelope]

4. 1-phosphatidyl-1D-myo-inositol (1-18:1, 2-16:1) transport, ER membrane-cell envelope
   1-phosphatidyl-1D-myo-inositol (1-18:1, 2-16:1) [endoplasmic reticulum membrane] <-> 1-phosphatidyl-1D-myo-inositol (1-18:1, 2-16:1) [cell envelope]

5. 1-phosphatidyl-1D-myo-inositol (1-16:0, 2-18:1) transport, ER membrane-cell envelope
   1-phosphatidyl-1D-myo-inositol (1-16:0, 2-18:1) [endoplasmic reticulum membrane] <-> 1-phosphatidyl-1D-myo-inositol (1-16:0, 2-18:1) [cell envelope]

6. 1-phosphatidyl-1D-myo-inositol (1-16:1, 2-18:1) transport, ER membrane-cell envelope
   1-phosphatidyl-1D-myo-inositol (1-16:1, 2-18:1) [endoplasmic reticulum membrane] <-> 1-phosphatidyl-1D-myo-inositol (1-16:1, 2-18:1) [cell envelope]

7. 1-phosphatidyl-1D-myo-inositol (1-18:0, 2-18:1) transport, ER membrane-cell envelope
   1-phosphatidyl-1D-myo-inositol (1-18:0, 2-18:1) [endoplasmic reticulum membrane] <-> 1-phosphatidyl-1D-myo-inositol (1-18:0, 2-18:1) [cell envelope]

8. 1-phosphatidyl-1D-myo-inositol (1-18:1, 2-18:1) transport, ER membrane-cell envelope
   1-phosphatidyl-1D-myo-inositol (1-18:1, 2-18:1) [endoplasmic reticulum membrane] <-> 1-phosphatidyl-1D-myo-inositol (1-18:1, 2-18:1) [cell envelope]

9. phosphatidylcholine (1-16:0, 2-16:1) transport, ER membrane-cell envelope
   phosphatidylcholine (1-16:0, 2-16:1) [endoplasmic reticulum membrane] <-> phosphatidylcholine (1-16:0, 2-16:1) [cell envelope]

10. phosphatidylcholine (1-16:1, 2-16:1) transport, ER membrane-cell envelope
   phosphatidylcholine (1-16:1, 2-16:1) [endoplasmic reticulum membrane] <-> phosphatidylcholine (1-16:1, 2-16:1) [cell envelope]

11. phosphatidylcholine (1-18:0, 2-16:1) transport, ER membrane-cell envelope
   phosphatidylcholine (1-18:0, 2-16:1) [endoplasmic reticulum membrane] <-> phosphatidylcholine (1-18:0, 2-16:1) [cell envelope]

12. phosphatidylcholine (1-18:1, 2-16:1) transport, ER membrane-cell envelope
   phosphatidylcholine (1-18:1, 2-16:1) [endoplasmic reticulum membrane] <-> phosphatidylcholine (1-18:1, 2-16:1) [cell envelope]

13. phosphatidylcholine (1-16:0, 2-18:1) transport, ER membrane-cell envelope
   phosphatidylcholine (1-16:0, 2-18:1) [endoplasmic reticulum membrane] <-> phosphatidylcholine (1-16:0, 2-18:1) [cell envelope]

14. phosphatidylcholine (1-16:1, 2-18:1) transport, ER membrane-cell envelope
   phosphatidylcholine (1-16:1, 2-18:1) [endoplasmic reticulum membrane] <-> phosphatidylcholine (1-16:1, 2-18:1) [cell envelope]

15. phosphatidylcholine (1-18:0, 2-18:1) transport, ER membrane-cell envelope
   phosphatidylcholine (1-18:0, 2-18:1) [endoplasmic reticulum membrane] <-> phosphatidylcholine (1-18:0, 2-18:1) [cell envelope]

16. phosphatidylcholine (1-18:1, 2-18:1) transport, ER membrane-cell envelope
   phosphatidylcholine (1-18:1, 2-18:1) [endoplasmic reticulum membrane] <-> phosphatidylcholine (1-18:1, 2-18:1) [cell envelope]

17. phosphatidylethanolamine (1-16:0, 2-16:1) transport, ER membrane-cell envelope
   phosphatidylethanolamine (1-16:0, 2-16:1) [endoplasmic reticulum membrane] <-> phosphatidylethanolamine (1-16:0, 2-16:1) [cell envelope]
   Genes: DRS2

18. phosphatidylethanolamine (1-16:1, 2-16:1) transport, ER membrane-cell envelope
   phosphatidylethanolamine (1-16:1, 2-16:1) [endoplasmic reticulum membrane] <-> phosphatidylethanolamine (1-16:1, 2-16:1) [cell envelope]
   Genes: DRS2

19. phosphatidylethanolamine (1-18:0, 2-16:1) transport, ER membrane-cell envelope
   phosphatidylethanolamine (1-18:0, 2-16:1) [endoplasmic reticulum membrane] <-> phosphatidylethanolamine (1-18:0, 2-16:1) [cell envelope]
   Genes: DRS2

20. phosphatidylethanolamine (1-18:1, 2-16:1) transport, ER membrane-cell envelope
   phosphatidylethanolamine (1-18:1, 2-16:1) [endoplasmic reticulum membrane] <-> phosphatidylethanolamine (1-18:1, 2-16:1) [cell envelope]
   Genes: DRS2

21. phosphatidylethanolamine (1-16:0, 2-18:1) transport, ER membrane-cell envelope
   phosphatidylethanolamine (1-16:0, 2-18:1) [endoplasmic reticulum membrane] <-> phosphatidylethanolamine (1-16:0, 2-18:1) [cell envelope]
   Genes: DRS2

22. phosphatidylethanolamine (1-16:1, 2-18:1) transport, ER membrane-cell envelope
   phosphatidylethanolamine (1-16:1, 2-18:1) [endoplasmic reticulum membrane] <-> phosphatidylethanolamine (1-16:1, 2-18:1) [cell envelope]
   Genes: DRS2

23. phosphatidylethanolamine (1-18:0, 2-18:1) transport, ER membrane-cell envelope
   phosphatidylethanolamine (1-18:0, 2-18:1) [endoplasmic reticulum membrane] <-> phosphatidylethanolamine (1-18:0, 2-18:1) [cell envelope]
   Genes: DRS2

24. phosphatidylethanolamine (1-18:1, 2-18:1) transport, ER membrane-cell envelope
   phosphatidylethanolamine (1-18:1, 2-18:1) [endoplasmic reticulum membrane] <-> phosphatidylethanolamine (1-18:1, 2-18:1) [cell envelope]
   Genes: DRS2

25. lignoceric acid transport, cell envelope-ER membrane
   lignoceric acid [cell envelope] <-> lignoceric acid [endoplasmic reticulum membrane]

26. cerotic acid transport, cell envelope-ER membrane
   cerotic acid [cell envelope] <-> cerotic acid [endoplasmic reticulum membrane]

27. phosphatidate (1-16:0, 2-16:1) transport, cell envelope-ER membrane
   phosphatidate (1-16:0, 2-16:1) [cell envelope] <-> phosphatidate (1-16:0, 2-16:1) [endoplasmic reticulum membrane]

28. phosphatidate (1-16:1, 2-16:1) transport, cell envelope-ER membrane
   phosphatidate (1-16:1, 2-16:1) [cell envelope] <-> phosphatidate (1-16:1, 2-16:1) [endoplasmic reticulum membrane]

29. phosphatidate (1-18:0, 2-16:1) transport, cell envelope-ER membrane
   phosphatidate (1-18:0, 2-16:1) [cell envelope] <-> phosphatidate (1-18:0, 2-16:1) [endoplasmic reticulum membrane]

30. phosphatidate (1-18:1, 2-16:1) transport, cell envelope-ER membrane
   phosphatidate (1-18:1, 2-16:1) [cell envelope] <-> phosphatidate (1-18:1, 2-16:1) [endoplasmic reticulum membrane]

31. phosphatidate (1-16:0, 2-18:1) transport, cell envelope-ER membrane
   phosphatidate (1-16:0, 2-18:1) [cell envelope] <-> phosphatidate (1-16:0, 2-18:1) [endoplasmic reticulum membrane]

32. phosphatidate (1-16:1, 2-18:1) transport, cell envelope-ER membrane
   phosphatidate (1-16:1, 2-18:1) [cell envelope] <-> phosphatidate (1-16:1, 2-18:1) [endoplasmic reticulum membrane]

33. phosphatidate (1-18:0, 2-18:1) transport, cell envelope-ER membrane
   phosphatidate (1-18:0, 2-18:1) [cell envelope] <-> phosphatidate (1-18:0, 2-18:1) [endoplasmic reticulum membrane]

34. phosphatidate (1-18:1, 2-18:1) transport, cell envelope-ER membrane
   phosphatidate (1-18:1, 2-18:1) [cell envelope] <-> phosphatidate (1-18:1, 2-18:1) [endoplasmic reticulum membrane]

35. 1-phosphatidyl-1D-myo-inositol 4-phosphate (1-16:0, 2-16:1) transport, cell envelope-ER membrane
   1-phosphatidyl-1D-myo-inositol 4-phosphate (1-16:0, 2-16:1) [cell envelope] <-> 1-phosphatidyl-1D-myo-inositol 4-phosphate (1-16:0, 2-16:1) [endoplasmic reticulum membrane]

36. 1-phosphatidyl-1D-myo-inositol 4-phosphate (1-16:1, 2-16:1) transport, cell envelope-ER membrane
   1-phosphatidyl-1D-myo-inositol 4-phosphate (1-16:1, 2-16:1) [cell envelope] <-> 1-phosphatidyl-1D-myo-inositol 4-phosphate (1-16:1, 2-16:1) [endoplasmic reticulum membrane]

37. 1-phosphatidyl-1D-myo-inositol 4-phosphate (1-18:0, 2-16:1) transport, cell envelope-ER membrane
   1-phosphatidyl-1D-myo-inositol 4-phosphate (1-18:0, 2-16:1) [cell envelope] <-> 1-phosphatidyl-1D-myo-inositol 4-phosphate (1-18:0, 2-16:1) [endoplasmic reticulum membrane]

38. 1-phosphatidyl-1D-myo-inositol 4-phosphate (1-18:1, 2-16:1) transport, cell envelope-ER membrane
   1-phosphatidyl-1D-myo-inositol 4-phosphate (1-18:1, 2-16:1) [cell envelope] <-> 1-phosphatidyl-1D-myo-inositol 4-phosphate (1-18:1, 2-16:1) [endoplasmic reticulum membrane]

39. 1-phosphatidyl-1D-myo-inositol 4-phosphate (1-16:0, 2-18:1) transport, cell envelope-ER membrane
   1-phosphatidyl-1D-myo-inositol 4-phosphate (1-16:0, 2-18:1) [cell envelope] <-> 1-phosphatidyl-1D-myo-inositol 4-phosphate (1-16:0, 2-18:1) [endoplasmic reticulum membrane]

40. 1-phosphatidyl-1D-myo-inositol 4-phosphate (1-16:1, 2-18:1) transport, cell envelope-ER membrane
   1-phosphatidyl-1D-myo-inositol 4-phosphate (1-16:1, 2-18:1) [cell envelope] <-> 1-phosphatidyl-1D-myo-inositol 4-phosphate (1-16:1, 2-18:1) [endoplasmic reticulum membrane]

41. 1-phosphatidyl-1D-myo-inositol 4-phosphate (1-18:0, 2-18:1) transport, cell envelope-ER membrane
   1-phosphatidyl-1D-myo-inositol 4-phosphate (1-18:0, 2-18:1) [cell envelope] <-> 1-phosphatidyl-1D-myo-inositol 4-phosphate (1-18:0, 2-18:1) [endoplasmic reticulum membrane]

42. 1-phosphatidyl-1D-myo-inositol 4-phosphate (1-18:1, 2-18:1) transport, cell envelope-ER membrane
   1-phosphatidyl-1D-myo-inositol 4-phosphate (1-18:1, 2-18:1) [cell envelope] <-> 1-phosphatidyl-1D-myo-inositol 4-phosphate (1-18:1, 2-18:1) [endoplasmic reticulum membrane]

43. 1-phosphatidyl-1D-myo-inositol 4,5-bisphosphate (1-16:0, 2-16:1) transport, cell envelope-ER membrane
   1-phosphatidyl-1D-myo-inositol 4,5-bisphosphate (1-16:0, 2-16:1) [cell envelope] <-> 1-phosphatidyl-1D-myo-inositol 4,5-bisphosphate (1-16:0, 2-16:1) [endoplasmic reticulum membrane]

44. 1-phosphatidyl-1D-myo-inositol 4,5-bisphosphate (1-16:1, 2-16:1) transport, cell envelope-ER membrane
   1-phosphatidyl-1D-myo-inositol 4,5-bisphosphate (1-16:1, 2-16:1) [cell envelope] <-> 1-phosphatidyl-1D-myo-inositol 4,5-bisphosphate (1-16:1, 2-16:1) [endoplasmic reticulum membrane]

45. 1-phosphatidyl-1D-myo-inositol 4,5-bisphosphate (1-18:0, 2-16:1) transport, cell envelope-ER membrane
   1-phosphatidyl-1D-myo-inositol 4,5-bisphosphate (1-18:0, 2-16:1) [cell envelope] <-> 1-phosphatidyl-1D-myo-inositol 4,5-bisphosphate (1-18:0, 2-16:1) [endoplasmic reticulum membrane]

46. 1-phosphatidyl-1D-myo-inositol 4,5-bisphosphate (1-18:1, 2-16:1) transport, cell envelope-ER membrane
   1-phosphatidyl-1D-myo-inositol 4,5-bisphosphate (1-18:1, 2-16:1) [cell envelope] <-> 1-phosphatidyl-1D-myo-inositol 4,5-bisphosphate (1-18:1, 2-16:1) [endoplasmic reticulum membrane]

47. 1-phosphatidyl-1D-myo-inositol 4,5-bisphosphate (1-16:0, 2-18:1) transport, cell envelope-ER membrane
   1-phosphatidyl-1D-myo-inositol 4,5-bisphosphate (1-16:0, 2-18:1) [cell envelope] <-> 1-phosphatidyl-1D-myo-inositol 4,5-bisphosphate (1-16:0, 2-18:1) [endoplasmic reticulum membrane]

48. 1-phosphatidyl-1D-myo-inositol 4,5-bisphosphate (1-16:1, 2-18:1) transport, cell envelope-ER membrane
   1-phosphatidyl-1D-myo-inositol 4,5-bisphosphate (1-16:1, 2-18:1) [cell envelope] <-> 1-phosphatidyl-1D-myo-inositol 4,5-bisphosphate (1-16:1, 2-18:1) [endoplasmic reticulum membrane]

49. 1-phosphatidyl-1D-myo-inositol 4,5-bisphosphate (1-18:0, 2-18:1) transport, cell envelope-ER membrane
   1-phosphatidyl-1D-myo-inositol 4,5-bisphosphate (1-18:0, 2-18:1) [cell envelope] <-> 1-phosphatidyl-1D-myo-inositol 4,5-bisphosphate (1-18:0, 2-18:1) [endoplasmic reticulum membrane]

50. 1-phosphatidyl-1D-myo-inositol 4,5-bisphosphate (1-18:1, 2-18:1) transport, cell envelope-ER membrane
   1-phosphatidyl-1D-myo-inositol 4,5-bisphosphate (1-18:1, 2-18:1) [cell envelope] <-> 1-phosphatidyl-1D-myo-inositol 4,5-bisphosphate (1-18:1, 2-18:1) [endoplasmic reticulum membrane]

51. zymosteryl palmitoleate transport, ER membrane-cell envelope
   zymosteryl palmitoleate [endoplasmic reticulum membrane] <-> zymosteryl palmitoleate [cell envelope]

52. zymosteryl oleate transport, ER membrane-cell envelope
   zymosteryl oleate [endoplasmic reticulum membrane] <-> zymosteryl oleate [cell envelope]